. (ModelSEED/MicrobiomeNotebooks), a genome-scale metabolic model of Eggerthella lenta DSM 2243: subsystems with one or two reactions
The model file names no subsystems; reactions are grouped by the subsystem or pathway that their identifiers have in BiGG, VMH, KEGG or MetaCyc, so a group may be only a fragment of its pathway.

Biosynthesis of siderophore group nonribosomal peptides
1. Isochorismate pyruvate-hydrolase (rxn02177_c0), EC 3.3.2.1
   H2O + Isochorismate => Pyruvate + 2,3-Dihydroxy-2,3-dihydrobenzoate  (cytosol)
   Genes: LPHMCO_01130

(aminomethyl)phosphonate degradation
1. diphosphate phosphohydrolase (rxn00001_c0), EC 3.6.1.1
   H2O + PPi => 2 Phosphate + H+  (cytosol)
   Genes: LPHMCO_04845

L-carnitine degradation I
1. gamma-butyrobetainyl-CoA: carnitine CoA transferase (rxn08254_c0), EC 2.8.3.-, 2.8.3.21
   Carnitine + gamma-butyrobetainyl-CoA <=> H+ + gamma-butyrobetaine + Carnitinyl-CoA  (cytosol)
   Genes: LPHMCO_09295 or LPHMCO_09295

poly(ribitol phosphate) wall teichoic acid biosynthesis I (B. subtilis)
1. UDP-N-acetyl-D-mannosamine:N-acetyl-beta-D-glucosaminyldiphosphoundecaprenol beta-1,4-N-acetylmannosaminyltransferase (rxn03852_c0), EC 2.4.1.187
   UDP-N-acetyl-D-mannosamine + Undecaprenyl diphospho N-acetyl-glucosamine <=> UDP + N-Acetyl-beta-D-mannosaminyl-1,4-N-acetyl-D- glucosaminyldiphosphoundecaprenol  (cytosol)
   Genes: LPHMCO_12440

L-lysine biosynthesis I
1. L-Aspartate-4-semialdehyde hydro-lyase (adding pyruvate and cyclizing) (rxn01644_c0), EC 4.2.1.52
   Pyruvate + L-Aspartate4-semialdehyde => 2 H2O + H+ + Dihydrodipicolinate  (cytosol)
   Genes: LPHMCO_08255

Aminobenzoate degradation
1. Acylamide aminohydrolase (rxn03869_c0), EC 3.5.1.4
   H2O + Benzamide => NH3 + Benzoate  (cytosol)
   Genes: LPHMCO_15590

Biotin metabolism
1. Biotin:CoA ligase (AMP-forming) (rxn00792_c0), EC 6.2.1.11, 6.3.4.10, 6.3.4.11
   ATP + BIOT => PPi + Biotinyl-5-AMP  (cytosol)
   Genes: LPHMCO_13670 or LPHMCO_14730
2. Biotinyl-5'-AMP:apo-[carboxylase] ligase (AMP-forming) (rxn06864_c0), EC 6.3.4.10, 6.3.4.11, 6.3.4.15
   Biotinyl-5-AMP + Apo-[carboxylase] <=> AMP + H+ + Holo-[carboxylase]  (cytosol)
   Genes: LPHMCO_13670 or LPHMCO_14730

Starch and sucrose metabolism
1. Trehalose-6-phosphate phosphohydrolase (rxn02004_c0), EC 3.1.3.12
   H2O + Trehalose 6-phosphate => Phosphate + TRHL  (cytosol)
   Genes: LPHMCO_10010

rubber biosynthesis
1. Farnesyl diphosphate:Isopentenyl diphosphate farnesyl cistransferase (rxn03843_c0), EC 2.5.1.-
   Isopentenyldiphosphate + Farnesyldiphosphate => PPi + H+ + trans,trans,cis-Geranylgeranyl diphosphate  (cytosol)
   Genes: LPHMCO_12580

Butanoate metabolism
1. rxn02527 (rxn02527_c0), EC 1.1.1.-
   NADH + H+ + Butanal => NAD + n-Butanol  (cytosol)
   Genes: LPHMCO_14815
2. Acetoacetate:CoA ligase (AMP-forming) (rxn00988_c0), EC 6.2.1.16
   ATP + CoA + Acetoacetate => PPi + AMP + H+ + Acetoacetyl-CoA  (cytosol)
   Genes: LPHMCO_09225 or LPHMCO_09400 or LPHMCO_09405 or LPHMCO_15775

adenosylcobalamin biosynthesis II (aerobic)
1. S-adenosyl-L-methionine:uroporphyrinogen-III C-methyltransferase (rxn05005_c0), EC 2.1.1.107
   S-Adenosyl-L-methionine + UroporphyrinogenIII <=> S-Adenosyl-homocysteine + H+ + Precorrin 1  (cytosol)
   Genes: LPHMCO_10540
2. S-adenosyl-L-methionine:precorrin-1 C-methyltransferase (rxn05006_c0), EC 2.1.1.107
   S-Adenosyl-L-methionine + Precorrin 1 <=> S-Adenosyl-homocysteine + Precorrin 2  (cytosol)
   Genes: LPHMCO_10540

D-Alanine metabolism
1. alanine racemase (rxn00283_c0), EC 5.1.1.1
   L-Alanine <=> D-Alanine  (cytosol)
   Genes: LPHMCO_14170
2. D-AlanineD-Alanine ligase (ADP-forming) (rxn00851_c0), EC 6.3.2.4
   ATP + 2 D-Alanine => ADP + Phosphate + H+ + Ala-Ala  (cytosol)
   Genes: LPHMCO_15205 or LPHMCO_15850

ophiobolin F biosynthesis
1. geranylgeranyl-diphosphate:isopentenyl-diphosphate transtransferase (rxn05287_c0), EC 2.5.1.81
   Isopentenyldiphosphate + Geranylgeranyl diphosphate => PPi + H+ + pendp  (cytosol)
   Genes: LPHMCO_03530

phenylmercury acetate degradation
1. Hg:NADP+ oxidoreductase (rxn02021_c0), EC 1.16.1.1
   NADP + Hg <=> NADPH + H+ + Hg2+  (cytosol)
   Genes: LPHMCO_01095

aerobic respiration I (cytochrome c)
1. fumarate reductase complex (i.e. FRD, involved in anaerobic respiration, repressed in aerobic respiration) (rxn09272_c0), EC 1.3.5.1, 1.3.99.1
   Succinate + Ubiquinone-8 => Fumarate + Ubiquinol-8  (cytosol)
   Genes: (LPHMCO_01340 and LPHMCO_01335 and LPHMCO_01340 and LPHMCO_01335) or LPHMCO_14335

Selenocompound metabolism
1. ATP:selenide, water phosphotransferase (rxn02569_c0), EC 2.7.9.3
   H2O + ATP + Selenide => Phosphate + AMP + 2 H+ + Selenophosphate  (cytosol)
   Genes: LPHMCO_08525

Benzoate degradation
1. 4-Carboxymuconolactone carboxy-lyase (rxn02483_c0), EC 4.1.1.44
   H+ + 4-Carboxymuconolactone => CO2 + 3-oxoadipate-enol-lactone  (cytosol)
   Genes: LPHMCO_00920 or LPHMCO_06715

pyruvate fermentation to hexanol (engineered)
1. trans-2-hexenoyl-CoA  reductase (NAD+) (rxn10010_c0), EC 1.3.1.44
   NADH + H+ + (2E)-Hexenoyl-CoA => NAD + Hexanoyl-CoA  (cytosol)
   Genes: LPHMCO_09435

Carbon fixation in photosynthetic organisms
1. D-Fructose 6-phosphate:D-glyceraldehyde-3-phosphate glycolaldehyde transferase (rxn00785_c0), EC 2.2.1.1
   D-fructose-6-phosphate + Glyceraldehyde3-phosphate <=> D-Xylulose5-phosphate + D-Erythrose4-phosphate  (cytosol)
   Genes: LPHMCO_10155 or LPHMCO_10160 or LPHMCO_10155 or LPHMCO_10160

long-chain fatty acid activation
1. acyl-coenzyme A ligase (rxn09449_c0), EC 6.2.1.3
   ATP + CoA + ocdca => PPi + AMP + H+ + strcoa  (cytosol)
   Genes: LPHMCO_09225 or LPHMCO_09400 or LPHMCO_09405 or LPHMCO_15775
2. acyl-coenzyme A ligase (rxn05736_c0), EC 6.2.1.3
   ATP + CoA + Myristic acid => PPi + AMP + H+ + Myristoyl-CoA  (cytosol)
   Genes: LPHMCO_09225 or LPHMCO_09400 or LPHMCO_09405 or LPHMCO_15775

Carbon fixation pathways in prokaryotes
1. Succinate:(acceptor) oxidoreductase (rxn00288_c0), EC 1.3.99.1
   FAD + Succinate + H+ => Fumarate + FADH2  (cytosol)
   Genes: (LPHMCO_01340 and LPHMCO_01335) or LPHMCO_14335

Styrene degradation
1. AMID5 (rxn03839_c0), EC 3.5.1.4
   H2O + Acrylamide => NH3 + Acrylate  (cytosol)
   Genes: LPHMCO_15590

trehalose biosynthesis I
1. UDPglucose:D-glucose-6-phosphate 1-alpha-D-glucosyltransferase (rxn00605_c0), EC 2.4.1.15
   UDP-glucose + D-glucose-6-phosphate <=> UDP + Trehalose 6-phosphate  (cytosol)
   Genes: LPHMCO_10010

Tyrosine metabolism
1. 5-Oxopent-3-ene-1,2,5-tricarboxylate carboxy-lyase (rxn03041_c0), EC 4.1.1.68
   H+ + 5-Carboxy-2-oxohept-3-enedioate => CO2 + 2-Hydroxyhepta-2,4-dienedioate  (cytosol)
   Genes: LPHMCO_01480
2. L-tyrosine carboxy-lyase (tyramine-forming) (rxn00529_c0), EC 4.1.1.25, 4.1.1.28
   H+ + L-Tyrosine => Tyramine + CO2  (cytosol)

beta-Alanine metabolism
1. 3-aminopropanal:NAD+ oxidoreductase (rxn00653_c0), EC 1.2.1.-, 1.2.1.19, 1.2.1.3
   NADH + 2 H+ + beta-Alanine <=> H2O + NAD + 3-Aminopropanal  (cytosol)
   Genes: LPHMCO_09320 or LPHMCO_12620
2. (R)-Pantoate:beta-alanine ligase (AMP-forming) (rxn01791_c0), EC 6.3.2.1
   ATP + beta-Alanine + Pantoate => PPi + AMP + 2 H+ + PAN  (cytosol)
   Genes: LPHMCO_15340

superpathway of histidine, purine, and pyrimidine biosynthesis
1. (S)-dihydroorotate:quinone oxidoreductase (rxn08335_c0), EC 1.3.3.1, 1.3.5.2
   S-Dihydroorotate + Ubiquinone-8 => Orotate + Ubiquinol-8  (cytosol)
   Genes: LPHMCO_08435

Lipopolysaccharide biosynthesis
1. (R)-3-Hydroxytetradecanoly-[acyl-carrier-protein]:UDP-N-acetyl-glucosamine 3-O-(3-hydroxytetradecanoyl)transferase (rxn06729_c0), EC 2.3.1.129
   UDP-N-acetylglucosamine + H+ + HMA => UDP-3-O-(beta-hydroxymyristoyl)-N-acetylglucosamine + ACP  (cytosol)
   Genes: LPHMCO_10120 or LPHMCO_11145 or LPHMCO_14130

Fructose and mannose metabolism
1. L-Rhamnulose-1-phosphate lactaldehyde-lyase (rxn01621_c0), EC 4.1.2.19
   L-Rhamnulose 1-phosphate <=> Glycerone-phosphate + L-Lactaldehyde  (cytosol)
   Genes: LPHMCO_05650

9-decynoate biosynthesis
1. acyl-[acyl-carrier-protein] synthetase  (n-C10:0) (rxn08021_c0), EC 6.2.1.20
   ATP + Decanoate + ACP => PPi + AMP + H+ + Decanoyl-ACP  (cytosol)
   Genes: LPHMCO_10120 or LPHMCO_11145 or LPHMCO_14130

Tryptophan metabolism
1. Indole-3-acetamide amidohydrolase (rxn02222_c0), EC 3.5.1.4
   H2O + Indole-3-acetamide => NH3 + Indoleacetate  (cytosol)
   Genes: LPHMCO_15590
2. rxn02989 (rxn02989_c0)
   2-Amino-3-carboxymuconate semialdehyde => H2O + Quinolinate  (cytosol)

lactate biosynthesis (archaea)
1. RXN-8075 (rxn24594_c0)
   Glyceraldehyde3-phosphate => Phosphate + enolaldehyde  (cytosol)
   Genes: LPHMCO_09020

thiazole biosynthesis II (aerobic bacteria)
1. thiazole synthase (rxn27289_c0), EC 2.8.1.10
   1-deoxy-D-xylulose5-phosphate + Iminoglycine + C-terminal Gly-NH-CH(2)-C(O)SH residue => 2 H2O + H+ + (2R,5Z)-4-methyl-5-[2-(phosphonatooxy)ethylidene]-2,5-dihydro-1,3-thiazole-2-carboxylate + C-terminal Gly-Gly residue  (cytosol)
   Genes: LPHMCO_08845
2. ATP:[ThiS] adenylyltransferase (rxn25839_c0), EC 2.7.7.73, 2.7.7.M15
   ATP + C-terminal Gly-Gly residue => PPi + Adenylated-ThiS-Proteins  (cytosol)
   Genes: LPHMCO_08850

S-methyl-5'-thioadenosine degradation III
1. S-methyl-5'-thioadenosine amidohydrolase (rxn16503_c0), EC 3.5.4.31
   H2O + H+ + 5-Methylthioadenosine <=> NH3 + 5'-Deoxy-5'-methylthioinosine  (cytosol)
   Genes: LPHMCO_11350 or LPHMCO_11350

superpathway of branched chain amino acid biosynthesis
1. (R)-2,3-Dihydroxy-3-methylbutanoate:NADP+ oxidoreductase (isomerizing) (rxn15466_c0), EC 1.1.1.86
   NADP + (2R)-2,3-dihydroxy-3-methylbutanoate <=> NADPH + H+ + (2S)-2-hydroxy-2-methyl-3-oxobutanoate  (cytosol)
   Genes: LPHMCO_09510 or LPHMCO_09510

nitrate reduction I (denitrification)
1. nitrate transport in via nitrite antiport (periplasm) (rxn09004_c0)
   Nitrite [cytosol] + Nitrate [extracellular] <=> Nitrite [extracellular] + Nitrate [cytosol]
   Genes: LPHMCO_13835

thiamine diphosphate biosynthesis I (E. coli)
1. thiamin phosphate synthase (rxn23043_c0), EC 2.5.1.3
   2 H+ + 4-Amino-2-methyl-5-diphosphomethylpyrimidine + (2R,5Z)-4-methyl-5-[2-(phosphonatooxy)ethylidene]-2,5-dihydro-1,3-thiazole-2-carboxylate => CO2 + PPi + Thiamine phosphate  (cytosol)
   Genes: LPHMCO_10500

bis(guanylyl molybdenum cofactor) biosynthesis
1. [c0] (rxn41683_c0)
   H+ + Molybdopterin + Mo-molybdopterin <=> H2O + bis(molybdenum cofactor)  (cytosol)
   Genes: LPHMCO_03185
2. [c0] (rxn44539_c0), EC 2.7.7.77
   2 GTP + bis(molybdenum cofactor) <=> 2 PPi + bis(guanylyl molybdopterin) cofactor  (cytosol)
   Genes: LPHMCO_03185

thiazole biosynthesis I (facultative anaerobic bacteria)
1. [c0] (rxn42709_c0), EC 4.1.99.19
   NADPH + S-Adenosyl-L-methionine + L-Tyrosine => NADP + L-Methionine + p-Cresol + 5'-Deoxyadenosine + Iminoglycine  (cytosol)
   Genes: LPHMCO_08840
2. [c0] (rxn43837_c0)
   C15812 + Adenylated-ThiS-Proteins + 2 Reducedferredoxin => AMP + Sulfur-Carrier-Proteins-ThiI + C-terminal Gly-NH-CH(2)-C(O)SH residue + 2 Oxidizedferredoxin  (cytosol)
   Genes: LPHMCO_08405

guanylyl molybdenum cofactor biosynthesis
1. MobA (rxn26021_c0), EC 2.7.7.77
   GTP + Mo-molybdopterin <=> PPi + MGD  (cytosol)
   Genes: LPHMCO_03185

Carotenoid biosynthesis
1. 4,4'-diapophytoene:FAD oxidoreductase (rxn16594_c0), EC 1.3.8.2
   FADH2 + (4E,6E,8E,10E,12E,14E,16E,18E,20E)-2,6,10,15,19,23-hexamethyltetracosa-2,4,6,8,10,12,14,16,18,20,22-undecaene => FAD + 4,4'-Diaponeurosporene  (cytosol)
   Genes: LPHMCO_11580

methylerythritol phosphate pathway I
1. [c0] (rxn43581_c0), EC 1.17.7.3
   H2O + 1-Hydroxy-2-methyl-2-butenyl 4-diphosphate + Oxidized-flavodoxins <=> 2 H+ + 2-C-methyl-D-erythritol2-4-cyclodiphosphate + Reduced-flavodoxins  (cytosol)
   Genes: LPHMCO_12550

methylphosphonate degradation II
1. RXN0-6734 (rxn26459_c0)
   S-Adenosyl-L-methionine + H+ + 1-O-(methylphosphinato)-5-O-phosphonato-alpha-D-ribofuranose <=> L-Methionine + Methane + 5'-Deoxyadenosine + 5-phospho-alpha-D-ribose 1,2-cyclic phosphate  (cytosol)
   Genes: LPHMCO_01230

Entner-Doudoroff pathway III (semi-phosphorylative)
1. RXN-3443 (rxn23850_c0), EC 1.2.1.3
   H2O + NAD + Glyceraldehyde3-phosphate => NADH + 2 H+ + 3-Phosphoglycerate  (cytosol)
   Genes: LPHMCO_09320 or LPHMCO_12620

thioredoxin pathway
1. NADPH-thioredoxin reductase (rxn27318_c0), EC 1.8.1.9
   NADP + Red-Thioredoxin <=> NADPH + H+ + Ox-Thioredoxin  (cytosol)
   Genes: LPHMCO_09595

thiazole component of thiamine diphosphate biosynthesis I
1. cysteine:[ThiI sulfur-carrier protein]-L-cysteine sulfurtransferase desulfurase (rxn45692_c0)
   L-Cysteine + Sulfur-Carrier-Proteins-ThiI => L-Alanine + C15812  (cytosol)
   Genes: (LPHMCO_10655 or LPHMCO_11605) and (LPHMCO_03170 or LPHMCO_06845 or LPHMCO_08540 or LPHMCO_11605)

tetrahydromethanopterin biosynthesis
1. [c0] (rxn46469_c0), EC 4.3.2.-
   4-(beta-D-ribofuranosyl)-N-succinylaminobenzene 5'-phosphate <=> Fumarate + (1S)-1-(4-aminophenyl)-1,4-anhydro-5-O-phosphonato-D-ribitol  (cytosol)
   Genes: LPHMCO_01355

phosphopantothenate biosynthesis III (archaebacteria)
1. [c0] (rxn46480_c0), EC 2.1.2.11
   H2O + 3-Methyl-2-oxobutanoate + 5,10-Methylenetetrahydromethanopterin <=> 2-Dehydropantoate + H4MPT  (cytosol)
   Genes: LPHMCO_15345

Lysine degradation
1. 6-Amino-2-oxohexanoate cyclation (rxn02916_c0)
   2-Oxo-6-aminocaproate => H2O + H+ + delta1-Piperideine-2-carboxylate  (cytosol)

aminopropanol phosphate biosynthesis II
1. L-2-amino-3-oxobutanoate decarboxylation (spontaneous) (rxn02666_c0)
   H+ + L-2-Amino-acetoacetate => CO2 + Aminoacetone  (cytosol)

L-lysine degradation VII
1. RXN-8243 (rxn24718_c0)
   H2O2 + 2-Oxo-6-aminocaproate => H2O + CO2 + 5-Aminopentanoate  (cytosol)

coenzyme M biosynthesis I
1. sulfomethyl thiazolidine synthase (rxn10603_c0)
   Sulfoacetaldehyde + L-Cysteine => 2-(sulfomethyl)thiazolidine-4-carboxylic acid + H2O  (cytosol)
2. coenzyme M synthase (rxn10479_c0)
   sulfoethylcysteine + H2O => NH3 + Pyruvate + CoM  (cytosol)

archaetidylinositol biosynthesis
1. rxn44994_c0, EC 2.7.8.39
   Inositol 3-phosphate + 5'-O-[({[(2S)-2,3-bis{[(3R,7R,11R)-3,7,11,15-tetramethylhexadecyl]oxy}propoxy]phosphinato}oxy)phosphinato]cytidine => CMP + H+ + (2S)-2,3-bis{[(3R,7R,11R)-3,7,11,15-tetramethylhexadecyl]oxy}propyl (1S,2R,3S,4S,5R,6R)-2,3,4,6-tetrahydroxy-5-(phosphonatooxy)cyclohexyl phosphate  (cytosol)
2. rxn47256_c0
   H2O + (2S)-2,3-bis{[(3R,7R,11R)-3,7,11,15-tetramethylhexadecyl]oxy}propyl (1S,2R,3S,4S,5R,6R)-2,3,4,6-tetrahydroxy-5-(phosphonatooxy)cyclohexyl phosphate => Phosphate + 2,3-O-diphytanyl-sn-glycero-1-phospho-myo-inositol  (cytosol)